Redox Metabolism in an organism or community that the file does not name
Subsystem of SRR9274793.asm1 (Gibbons-Lab/2021_microbiome_course_data), a genome-scale metabolic model of an organism or community that the file does not name. It holds 5 reactions and 5 genes.
The model file names no subsystems; reactions are grouped by the subsystem or pathway that their identifiers have in BiGG, VMH, KEGG or MetaCyc, so a group may be only a fragment of its pathway.

- Formaldehyde + H2O + NAD+ → Formate + 2 H+ + NADH in the cytosol. Aldehyde dehydrogenase  formaldehyde  NAD (EC 1.2.1.46), encoded by k141_151_40 or k141_90_41 or k141_90_5. Rhea 16425, 16426; KEGG R00604; MetaNetX MNXR95732.
- ATP + CoA + Formate ⇌ AMP + Formyl-CoA(4-) + Diphosphate in the cytosol. FORMCOAL, no gene assigned. MetaNetX MNXR99618.
- Formyl-CoA(4-) + H2O → CoA + Formate + H+ in the cytosol. Formyl coa hydrolase (EC 3.1.2.10), encoded by k141_139_1. Rhea 19741, 19742; KEGG R00521; MetaNetX MNXR99473.
- Carboxymycobactin T (R=8 carbon, final carbon is carboxyl group) [cytosol] + Iron (Fe3+) [extracellular space] → Iron(III) chelated carboxymycobactin T (R=8 carbon, final carbon is carboxyl group) [cytosol]. CMCBTFL, encoded by k141_148_41. MetaNetX MNXR96798.
- Iron(III) chelated carboxymycobactin T (R=8 carbon, final carbon is carboxyl group) → Carboxymycobactin T (R=8 carbon, final carbon is carboxyl group) + Iron (Fe3+) + H+ in the cytosol. CMCBTFU, encoded by k141_148_41. MetaNetX MNXR96799.

Genes: k141_151_40, k141_90_41, k141_90_5, k141_148_41, k141_139_1